Fructose and mannose metabolism in an organism or community that the file does not name
Subsystem of ModelinRefCondition_2shchc_c (bgoli/cbmpy-dev), a genome-scale metabolic model of an organism or community that the file does not name. It holds 3 reactions.
The model file names no subsystems; reactions are grouped by the subsystem or pathway that their identifiers have in BiGG, VMH, KEGG or MetaCyc, so a group may be only a fragment of its pathway.

reaction | equation | compartment | EC | gene rule | PMID
GFUCS: GDP-L-fucose synthase | H+ + Nicotinamide adenine dinucleotide phosphate - reduced + GDP-4-dehydro-6-deoxy-D-mannose -> Nicotinamide adenine dinucleotide phosphate + GDP-L-fucose | cytosol | 1.1.1.271 | - | -
FBA2: D-Fructose 1-phosphate D-glyceraldehyde-3-phosphate-lyase | D-Fructose 1-phosphate <-> D-Glyceraldehyde + Dihydroxyacetone phosphate | cytosol | 4.1.2.13 | - | -
MAN1PT: mannose-1-phosphate guanylyltransferase | H+ + GTP + D-Mannose 1-phosphate -> Diphosphate + GDP-D-mannose | cytosol | 2.7.7.13 | - | -